Pentose and glucuronate interconversions in an organism or community that the file does not name
Subsystem of Model Exported from COBRA Toolbox (ashi198/GSMM_internship), a genome-scale metabolic model of an organism or community that the file does not name. It holds 32 reactions and 33 genes.

- H2O + NADP+ + 2,5-Dioxopentanoate <-> NADPH + 2-Oxoglutarate + H+ in the unknownCompartment1. 2,5-dioxopentanoate:NADP+ 5-oxidoreductase, encoded by WP_102296976.1 or WP_102298609.1 or WP_102300153.1 or WP_004730413.1. Included by getKEGGModelForOrganism (using HMMs)
- H2O + NAD+ + 2,5-Dioxopentanoate <-> NADH + 2-Oxoglutarate + H+ in the unknownCompartment1. 2,5-dioxopentanoate:NAD+ 5-oxidoreductase, encoded by WP_004730413.1. Included by getKEGGModelForOrganism (using HMMs)
- UTP + D-Glucose 1-phosphate <-> Diphosphate + UDP-glucose in the unknownCompartment1. UTP:alpha-D-glucose-1-phosphate uridylyltransferase, encoded by WP_004735975.1 or WP_102300215.1. Included by getKEGGModelForOrganism (using HMMs)
- H2O + 2 NAD+ + UDP-glucose <-> 2 NADH + 2 H+ + UDP-glucuronate in the unknownCompartment1. UDP-glucose:NAD+ 6-oxidoreductase, encoded by WP_102295378.1 or WP_102298781.1. Included by getKEGGModelForOrganism (using HMMs)
- NAD+ + D-Xylose <-> NADH + H+ + D-Xylonolactone in the unknownCompartment1. D-xylose:NAD+ 1-oxidoreductase, encoded by WP_102299199.1 or WP_102300310.1 or WP_029223568.1 or WP_102300145.1 or WP_102296015.1. Included by getKEGGModelForOrganism (using HMMs)
- NADP+ + D-Xylose <-> NADPH + H+ + D-Xylonolactone in the unknownCompartment1. D-xylose:NADP+ 1-oxidoreductase, encoded by WP_102299199.1 or WP_102300310.1 or WP_102296015.1. Included by getKEGGModelForOrganism (using HMMs)
- D-Glucuronate <-> D-Fructuronate in the unknownCompartment1. D-glucuronate aldose-ketose-isomerase, encoded by WP_102300118.1. Included by getKEGGModelForOrganism (using HMMs)
- NAD+ + D-Mannonate <-> NADH + H+ + D-Fructuronate in the unknownCompartment1. D-Mannonate:NAD+ 5-oxidoreductase, encoded by WP_102300117.1. Included by getKEGGModelForOrganism (using HMMs)
- NAD+ + L-Gulonate <-> NADH + H+ + D-Fructuronate in the unknownCompartment1. L-gulonate:NAD+ 5-oxidoreductase, encoded by WP_102295583.1 or WP_004730216.1. Included by getKEGGModelForOrganism (using HMMs)
- NADP+ + D-Ribitol 5-phosphate <-> NADPH + H+ + D-Ribulose 5-phosphate in the unknownCompartment1. D-Ribitol-5-phosphate:NADP+ 2-oxidoreductase, encoded by WP_102299446.1. Included by getKEGGModelForOrganism (using HMMs)
- ATP + D-Ribulose <-> ADP + D-Ribulose 5-phosphate in the unknownCompartment1. ATP:D-ribulose 5-phosphotransferase, encoded by WP_102299221.1. Included by getKEGGModelForOrganism (using HMMs)
- D-Ribulose 5-phosphate <-> D-Xylulose 5-phosphate in the unknownCompartment1. D-Ribulose-5-phosphate 3-epimerase, encoded by WP_029222055.1 or WP_102299217.1. Included by getKEGGModelForOrganism (using HMMs)
- ATP + D-Xylulose <-> ADP + D-Xylulose 5-phosphate in the unknownCompartment1. ATP:D-xylulose 5-phosphotransferase, encoded by WP_102299221.1 or WP_017108878.1. Included by getKEGGModelForOrganism (using HMMs)
- L-Ribulose 5-phosphate <-> D-Xylulose 5-phosphate in the unknownCompartment1. L-ribulose-5-phosphate 4-epimerase, encoded by WP_016787381.1 or WP_102299228.1. Included by getKEGGModelForOrganism (using HMMs)
- 2-Dehydro-3-deoxy-D-xylonate <-> Pyruvate + Glycolaldehyde in the unknownCompartment1. 2-dehydro-3-deoxy-D-pentonate glycolaldehyde-lyase (pyruvate-forming), encoded by WP_029223468.1. Included by getKEGGModelForOrganism (using HMMs)
- NAD+ + Ribitol <-> NADH + H+ + D-Ribulose in the unknownCompartment1. Ribitol:NAD+ 2-oxidoreductase, encoded by WP_029223568.1 or WP_102295551.1. Included by getKEGGModelForOrganism (using HMMs)
- ATP + D-Ribulose -> ADP + D-Ribulose 1-phosphate in the unknownCompartment1. ATP:D-ribulose 1-phosphotransferase, no gene assigned.
- D-Ribulose 1-phosphate -> Glycerone phosphate + Glycolaldehyde in the unknownCompartment1. D-ribulose 1-phosphate glycolaldehyde-lyase (glycerone-phosphate-forming), encoded by WP_016787381.1 or WP_102299228.1. Included by getKEGGModelForOrganism (using HMMs)
- NAD+ + Xylitol <-> NADH + H+ + D-Xylulose in the unknownCompartment1. xylitol:NAD+ 2-oxidoreductase (D-xylulose-forming), encoded by WP_102295583.1 or WP_004730216.1. Included by getKEGGModelForOrganism (using HMMs)
- NAD+ + D-Arabitol <-> NADH + H+ + D-Xylulose in the unknownCompartment1. D-arabinitol:NAD 4-oxidoreductase, encoded by WP_102300117.1. Included by getKEGGModelForOrganism (using HMMs)
- ATP + L-Xylulose <-> ADP + L-Xylulose 5-phosphate in the unknownCompartment1. ATP:L-xylulose 5-phosphotransferase, encoded by WP_102299221.1. Included by getKEGGModelForOrganism (using HMMs)
- L-Ribulose 5-phosphate <-> L-Xylulose 5-phosphate in the unknownCompartment1. L-ribulose-5-phosphate 3-epimerase;, encoded by WP_017108905.1 or WP_102299215.1. Included by getKEGGModelForOrganism (using HMMs)
- H+ + 3-Dehydro-L-gulonate 6-phosphate <-> CO2 + L-Xylulose 5-phosphate in the unknownCompartment1. 3-dehydro-L-gulonate-6-phosphate carboxy-lyase, encoded by WP_102299211.1 or WP_267240631.1. Included by getKEGGModelForOrganism (using HMMs)
- ATP + L-Ribulose <-> ADP + L-Ribulose 5-phosphate in the unknownCompartment1. ATP:L-ribulose 5-phosphotransferase, encoded by WP_102299221.1. Included by getKEGGModelForOrganism (using HMMs)
- NAD+ + 3-Dehydro-L-gulonate <-> NADH + H+ + (4R,5S)-4,5,6-Trihydroxy-2,3-dioxohexanoate in the unknownCompartment1. 3-Dehydro-L-gulonate:NAD+ 2-oxidoreductase, encoded by WP_009845879.1. Included by getKEGGModelForOrganism (using HMMs)
- NADP+ + 3-Dehydro-L-gulonate <-> NADPH + H+ + (4R,5S)-4,5,6-Trihydroxy-2,3-dioxohexanoate in the unknownCompartment1. 3-Dehydro-L-gulonate:NADP+ 2-oxidoreductase, encoded by WP_009845879.1. Included by getKEGGModelForOrganism (using HMMs)
- CTP + D-Ribitol 5-phosphate <-> Diphosphate + CDP-ribitol in the unknownCompartment1. CTP:D-ribitol-5-phosphate cytidylyltransferase, encoded by WP_102299446.1. Included by getKEGGModelForOrganism (using HMMs)
- D-Mannonate <-> H2O + 2-Dehydro-3-deoxy-D-gluconate in the unknownCompartment1. D-mannonate hydro-lyase, encoded by WP_102300116.1. Included by getKEGGModelForOrganism (using HMMs)
- NAD+ + 2-Dehydro-3-deoxy-D-gluconate <-> NADH + H+ + (4S)-4,6-Dihydroxy-2,5-dioxohexanoate in the unknownCompartment1. 2-Dehydro-3-deoxy-D-gluconate:NAD+ 5-oxidoreductase, encoded by WP_102300145.1. Included by getKEGGModelForOrganism (using HMMs)
- ATP + 3-Dehydro-L-gulonate <-> ADP + 3-Dehydro-L-gulonate 6-phosphate in the unknownCompartment1. ATP:3-dehydro-L-gulonate 6-phosphotransferase, encoded by WP_102299221.1. Included by getKEGGModelForOrganism (using HMMs)
- H2O + Digalacturonate <-> 2 D-Galacturonate in the unknownCompartment1. rxn05122, encoded by WP_102296939.1. Included by getKEGGModelForOrganism (using HMMs)
- D-Galacturonate <-> D-Tagaturonate in the unknownCompartment1. D-Galacturonate aldose-ketose-isomerase, encoded by WP_102300118.1. Included by getKEGGModelForOrganism (using HMMs)

Genes: WP_102296976.1, WP_102298609.1, WP_102300153.1, WP_004730413.1, WP_102295378.1, WP_102298781.1, WP_004735975.1, WP_102300215.1, WP_102299199.1, WP_102300310.1, WP_029223568.1, WP_102300145.1, WP_102296015.1, WP_102300118.1, WP_102299446.1, WP_102299221.1, WP_029222055.1, WP_102299217.1, WP_017108878.1, WP_029223468.1, WP_102295551.1, WP_102295583.1, WP_004730216.1, WP_102300117.1, WP_009845879.1, WP_017108905.1, WP_102299215.1, WP_102300116.1, WP_016787381.1, WP_102299228.1, WP_102299211.1, WP_267240631.1, WP_102296939.1